aerobicrespiration--electrondonorII in an organism or community that the file does not name
Subsystem of PlantCoreMetabolism v1.3.0 (cropsinsilico/ODE_FBA_Photosynthesis2021), a genome-scale metabolic model of an organism or community that the file does not name. It holds 8 reactions and 78 genes.

reaction | equation | compartment | EC | gene rule | PMID
NADH-DEHYDROG-A-RXN:NADH dehydrogenase (ubiquinone) | NADH [mitochondrion] + 5 H+ [mitochondrion] + UBIQUINONE [mitochondrion innermembrane interacting with cristal space] → NAD [mitochondrion] + 4 H+ [mitochondrial intermembrane space] + UBIQUINOL [mitochondrion innermembrane interacting with cristal space] | several | 1.6.5.3 | Glyma.03G214500 or Glyma.05G134900 or Glyma.18G100900 or Glyma.08G011600 or Glyma.02G003300 or Glyma.19G081000 or Glyma.11G214800 or Glyma.15G006400 or Glyma.U040900 or Glyma.20G110900 or Glyma.02G166300 or Glyma.10G098500 or Glyma.10G128100 or Glyma.17G186100 or Glyma.18G155600 or Glyma.13G196500 or Glyma.06G030700 or Glyma.13G241500 or Glyma.11G146100 or Glyma.11G235100 or Glyma.01G228400 or Glyma.15G187800 or Glyma.08G090100 or Glyma.15G231900 or Glyma.U041500 or Glyma.15G188000 or Glyma.14G093400 or Glyma.13G196600 or Glyma.18G262700 or Glyma.10G104100 or Glyma.04G050600 or Glyma.06G051400 or Glyma.12G090500 or Glyma.01G172300 or Glyma.11G070900 or Glyma.15G071900 or Glyma.10G005500 or Glyma.13G193600 or Glyma.U008600 or Glyma.05G106100 or Glyma.17G185800 or Glyma.09G129000 or Glyma.U041400 or Glyma.05G236100 or Glyma.01G101600 or Glyma.14G103300 or Glyma.05G204300 or Glyma.05G147300 or Glyma.11G011200 or Glyma.18G041700 or Glyma.19G211200 or Glyma.15G187600 or Glyma.04G030800 or Glyma.10G277900 | -
NADH-DEHYDROG-A-RXN:NADH dehydrogenase (ubiquinone) | NADH [mitochondrion] + UBIQUINONE [mitochondrion innermembrane interacting with inter membrane space] + 5 H+ [mitochondrion] → UBIQUINOL [mitochondrion innermembrane interacting with inter membrane space] + NAD [mitochondrion] + 4 H+ [cytoplasm] | several | 1.6.5.3 | Glyma.03G214500 or Glyma.05G134900 or Glyma.18G100900 or Glyma.08G011600 or Glyma.02G003300 or Glyma.19G081000 or Glyma.11G214800 or Glyma.15G006400 or Glyma.U040900 or Glyma.20G110900 or Glyma.02G166300 or Glyma.10G098500 or Glyma.10G128100 or Glyma.17G186100 or Glyma.18G155600 or Glyma.13G196500 or Glyma.06G030700 or Glyma.13G241500 or Glyma.11G146100 or Glyma.11G235100 or Glyma.01G228400 or Glyma.15G187800 or Glyma.08G090100 or Glyma.15G231900 or Glyma.U041500 or Glyma.15G188000 or Glyma.14G093400 or Glyma.04G030700 or Glyma.07G130200 or Glyma.13G196600 or Glyma.18G262700 or Glyma.10G104100 or Glyma.04G050600 or Glyma.06G051400 or Glyma.12G090500 or Glyma.01G172300 or Glyma.11G070900 or Glyma.15G071900 or Glyma.10G005500 or Glyma.13G193600 or Glyma.U008600 or Glyma.05G106100 or Glyma.08G104300 or Glyma.17G185800 or Glyma.09G129000 or Glyma.U041400 or Glyma.05G236100 or Glyma.01G101600 or Glyma.14G103300 or Glyma.05G204300 or Glyma.05G147300 or Glyma.11G011200 or Glyma.18G041700 or Glyma.19G211200 or Glyma.15G187600 or Glyma.04G030800 or Glyma.10G277900 | -
SUCCINATE-DEHYDROGENASE-UBIQUINONE-RXN:Succinate dehydrogenase (ubiquinone) | Succinate [mitochondrion] + UBIQUINONE [mitochondrion innermembrane interacting with cristal space] → Fumarate [mitochondrion] + UBIQUINOL [mitochondrion innermembrane interacting with cristal space] | several | 1.3.5.1 | Glyma.06G305600 or Glyma.04G178000 or Glyma.14G081700 or Glyma.16G066200 or Glyma.07G057500 or Glyma.01G175600 or Glyma.02G057400 or Glyma.17G243600 or Glyma.12G099000 | -
SUCCINATE-DEHYDROGENASE-UBIQUINONE-RXN:Succinate dehydrogenase (ubiquinone) | Succinate [mitochondrion] + UBIQUINONE [mitochondrion innermembrane interacting with inter membrane space] → Fumarate [mitochondrion] + UBIQUINOL [mitochondrion innermembrane interacting with inter membrane space] | several | 1.3.5.1 | Glyma.06G305600 or Glyma.04G178000 or Glyma.14G081700 or Glyma.16G066200 or Glyma.07G057500 or Glyma.01G175600 or Glyma.02G057400 or Glyma.17G243600 or Glyma.12G099000 | -
CYTOCHROME-C-OXIDASE-RXN:Cytochrome-c oxidase | 4 Cytochromes C Reduced [mitochondrion innermembrane interacting with inter membrane space] + 8 H+ [mitochondrion] + OXYGEN-MOLECULE [mitochondrion] → 4 H+ [cytoplasm] + 4 Cytochromes C Oxidized [mitochondrion innermembrane interacting with inter membrane space] + 2 H2O [mitochondrion] | several | 1.9.3.1 | Glyma.04G162500 or Glyma.13G090900 or Glyma.15G145300 or Glyma.09G040100 or Glyma.14G177100 or Glyma.03G094400 or Glyma.12G155300 or Glyma.17G069400 | -
1.10.2.2-RXN:Ubiquinol--cytochrome c reductase | UBIQUINOL [mitochondrion innermembrane interacting with inter membrane space] + 2 H+ [mitochondrion] + 2 Cytochromes C Oxidized [mitochondrion innermembrane interacting with inter membrane space] → 2 Cytochromes C Reduced [mitochondrion innermembrane interacting with inter membrane space] + UBIQUINONE [mitochondrion innermembrane interacting with inter membrane space] + 4 H+ [cytoplasm] | several | 1.10.2.2 | Glyma.16G087200 or Glyma.02G066400 or Glyma.08G346200 or Glyma.18G156500 | -
CYTOCHROME-C-OXIDASE-RXN:Cytochrome-c oxidase | 8 H+ [mitochondrion] + OXYGEN-MOLECULE [mitochondrion] + 4 Cytochromes C Reduced [mitochondrion innermembrane interacting with cristal space] → 4 Cytochromes C Oxidized [mitochondrion innermembrane interacting with cristal space] + 4 H+ [mitochondrial intermembrane space] + 2 H2O [mitochondrion] | several | 1.9.3.1 | Glyma.04G162500 or Glyma.13G090900 or Glyma.15G145300 or Glyma.09G040100 or Glyma.14G177100 or Glyma.03G094400 or Glyma.12G155300 or Glyma.17G069400 | -
1.10.2.2-RXN:Ubiquinol--cytochrome c reductase | 2 H+ [mitochondrion] + 2 Cytochromes C Oxidized [mitochondrion innermembrane interacting with cristal space] + UBIQUINOL [mitochondrion innermembrane interacting with cristal space] → 2 Cytochromes C Reduced [mitochondrion innermembrane interacting with cristal space] + 4 H+ [mitochondrial intermembrane space] + UBIQUINONE [mitochondrion innermembrane interacting with cristal space] | several | 1.10.2.2 | Glyma.16G087200 or Glyma.02G066400 or Glyma.08G346200 or Glyma.18G156500 | -